Pathway: Biosynthesis of nucleotide sugars - Actimicrobium sp. CCC2.4
KEGG pathway actb01250
Organism: Actimicrobium sp. CCC2.4 (Prokaryotes > Bacteria > Betaproteobacteria > Actimicrobium)
Derived from the reference map by orthology, which does not show that the pathway is active here.
Class: Pathway map

## UDP-MurNAc biosynthesis, Fru-6P => UDP-MurNAc (module M00995, complete in this genome)
1. D-Fructose 6-phosphate => D-Glucosamine 6-phosphate. L-Glutamine + D-Fructose 6-phosphate <=> L-Glutamate + D-Glucosamine 6-phosphate (R00768, EC 2.6.1.16). Catalysed by glutamine---fructose-6-phosphate transaminase (isomerizing): glmS (RHM62_00890).
2. D-Glucosamine 6-phosphate => alpha-D-Glucosamine 1-phosphate. alpha-D-Glucosamine 1-phosphate <=> D-Glucosamine 6-phosphate (R02060, EC 5.4.2.10). Catalysed by phosphoglucosamine mutase: glmM (RHM62_14810).
3. alpha-D-Glucosamine 1-phosphate => N-Acetyl-alpha-D-glucosamine 1-phosphate. Acetyl-CoA + alpha-D-Glucosamine 1-phosphate <=> CoA + N-Acetyl-alpha-D-glucosamine 1-phosphate (R05332, EC 2.3.1.157). Catalysed by bifunctional UDP-N-acetylglucosamine pyrophosphorylase / glucosamine-1-phosphate N-acetyltransferase: glmU (RHM62_00885).
4. N-Acetyl-alpha-D-glucosamine 1-phosphate => UDP-N-acetyl-alpha-D-glucosamine. UTP + N-Acetyl-alpha-D-glucosamine 1-phosphate <=> Diphosphate + UDP-N-acetyl-alpha-D-glucosamine (R00416, EC 2.7.7.23). Catalysed by bifunctional UDP-N-acetylglucosamine pyrophosphorylase / glucosamine-1-phosphate N-acetyltransferase: glmU.
5. UDP-N-acetyl-alpha-D-glucosamine => UDP-N-acetyl-3-(1-carboxyvinyl)-D-glucosamine. Phosphoenolpyruvate + UDP-N-acetyl-alpha-D-glucosamine <=> UDP-N-acetyl-3-(1-carboxyvinyl)-D-glucosamine + Orthophosphate (R00660, EC 2.5.1.7). Catalysed by UDP-N-acetylglucosamine 1-carboxyvinyltransferase: murA (RHM62_00295).
6. UDP-N-acetyl-3-(1-carboxyvinyl)-D-glucosamine => UDP-N-acetylmuramate. UDP-N-acetylmuramate + NAD+ <=> UDP-N-acetyl-3-(1-carboxyvinyl)-D-glucosamine + NADH + H+ (R03191, EC 1.3.1.98). Catalysed by UDP-N-acetylmuramate dehydrogenase: murB (RHM62_17075). Alternatively: UDP-N-acetylmuramate + NADP+ <=> UDP-N-acetyl-3-(1-carboxyvinyl)-D-glucosamine + NADPH + H+ (R03192, EC 1.3.1.98). Catalysed by UDP-N-acetylmuramate dehydrogenase: murB.

## CMP-KDO biosynthesis, ribulose-5P => CMP-KDO (module M00063, complete in this genome)
1. D-Ribulose 5-phosphate => D-Arabinose 5-phosphate. D-Arabinose 5-phosphate <=> D-Ribulose 5-phosphate (R01530, EC 5.3.1.13). Catalysed by arabinose-5-phosphate isomerase: RHM62_00405.
2. D-Arabinose 5-phosphate => 3-Deoxy-D-manno-octulosonate 8-phosphate. 3-Deoxy-D-manno-octulosonate 8-phosphate + Orthophosphate <=> Phosphoenolpyruvate + D-Arabinose 5-phosphate + H2O (R03254, EC 2.5.1.55). Catalysed by 2-dehydro-3-deoxyphosphooctonate aldolase (KDO 8-P synthase): kdsA (RHM62_10705).
3. 3-Deoxy-D-manno-octulosonate 8-phosphate => 3-Deoxy-D-manno-octulosonate. 3-Deoxy-D-manno-octulosonate 8-phosphate + H2O <=> 3-Deoxy-D-manno-octulosonate + Orthophosphate (R03350, EC 3.1.3.45). Catalysed by 3-deoxy-D-manno-octulosonate 8-phosphate phosphatase (KDO 8-P phosphatase): RHM62_00410.
4. 3-Deoxy-D-manno-octulosonate => CMP-3-deoxy-D-manno-octulosonate. CTP + 3-Deoxy-D-manno-octulosonate <=> Diphosphate + CMP-3-deoxy-D-manno-octulosonate (R03351, EC 2.7.7.38). Catalysed by 3-deoxy-manno-octulosonate cytidylyltransferase (CMP-KDO synthetase): kdsB (RHM62_17390).

## dTDP-L-Rha biosynthesis, Glc-1P => dTDP-L-Rha (module M00793, complete in this genome)
1. D-Glucose 1-phosphate => dTDP-glucose. dTTP + D-Glucose 1-phosphate <=> Diphosphate + dTDP-glucose (R02328, EC 2.7.7.24). Catalysed by glucose-1-phosphate thymidylyltransferase: rfbA (RHM62_18605).
2. dTDP-glucose => dTDP-4-oxo-6-deoxy-D-glucose. dTDP-glucose <=> dTDP-4-oxo-6-deoxy-D-glucose + H2O (R06513, EC 4.2.1.46). Catalysed by dTDP-glucose 4,6-dehydratase: rfbB (RHM62_18615).
3. dTDP-4-oxo-6-deoxy-D-glucose <=> dTDP-4-dehydro-beta-L-rhamnose (R06514, EC 5.1.3.13). Catalysed by dTDP-4-dehydrorhamnose 3,5-epimerase: rfbC (RHM62_18600).
4. dTDP-4-dehydro-beta-L-rhamnose => dTDP-L-rhamnose. dTDP-L-rhamnose + NADP+ <=> dTDP-4-dehydro-beta-L-rhamnose + NADPH + H+ (R02777, EC 1.1.1.133). Catalysed by dTDP-4-dehydrorhamnose reductase: rfbD (RHM62_18610).

## UDP-MurNAc biosynthesis, anhMurNAc => UDP-MurNAc (module M00996, complete in this genome)
1. 1,6-Anhydro-N-acetyl-beta-muramate => N-Acetylmuramic acid 6-phosphate. ATP + 1,6-Anhydro-N-acetyl-beta-muramate + H2O <=> ADP + N-Acetylmuramic acid 6-phosphate (R12755, EC 2.7.1.170). Catalysed by anhydro-N-acetylmuramic acid kinase: RHM62_04015.
2. N-Acetylmuramic acid 6-phosphate => N-Acetylmuramate. N-Acetylmuramic acid 6-phosphate + H2O <=> N-Acetylmuramate + Orthophosphate (R11785, EC 3.1.3.105). Catalysed by N-acetyl-D-muramate 6-phosphate phosphatase: RHM62_17630.
3. N-Acetylmuramate => N-Acetylmuramic acid alpha-1-phosphate. N-Acetylmuramate + ATP <=> N-Acetylmuramic acid alpha-1-phosphate + ADP (R11024, EC 2.7.1.221). Catalysed by N-acetylmuramate 1-kinase: RHM62_05360.
4. N-Acetylmuramic acid alpha-1-phosphate => UDP-N-acetylmuramate. N-Acetylmuramic acid alpha-1-phosphate + UTP <=> UDP-N-acetylmuramate + Diphosphate (R11025, EC 2.7.7.99). Catalysed by N-acetyl-alpha-D-muramate 1-phosphate uridylyltransferase: RHM62_05355.

## UDP-Glc biosynthesis, Glc => UDP-Glc (module M00549, complete in this genome)
1. alpha-D-Glucose => alpha-D-Glucose 6-phosphate. ATP + alpha-D-Glucose <=> ADP + alpha-D-Glucose 6-phosphate (R01786, EC 2.7.1.2). Catalysed by glucokinase: RHM62_01235.
2. alpha-D-Glucose 6-phosphate => D-Glucose 1-phosphate. D-Glucose 1-phosphate <=> alpha-D-Glucose 6-phosphate (R00959, EC 5.4.2.2). Catalysed by phosphomannomutase / phosphoglucomutase: RHM62_05005.
3. D-Glucose 1-phosphate => UDP-glucose. UTP + D-Glucose 1-phosphate <=> Diphosphate + UDP-glucose (R00289, EC 2.7.7.9). Catalysed by UTP--glucose-1-phosphate uridylyltransferase: galU (RHM62_12645); UTP---glucose-1-phosphate uridylyltransferase: RHM62_02280.

## UDP-QuiNAc biosynthesis, UDP-GlcNAc => UDP-QuiNAc (module M01009, complete in this genome)
1. UDP-N-acetyl-alpha-D-glucosamine => UDP-2-acetamido-4-dehydro-2,6-dideoxyglucose. UDP-N-acetyl-alpha-D-glucosamine <=> UDP-2-acetamido-4-dehydro-2,6-dideoxyglucose + H2O (R10266, EC 4.2.1.135). Catalysed by UDP-N-acetylglucosamine 4,6-dehydratase: RHM62_18485.
2. UDP-2-acetamido-4-dehydro-2,6-dideoxyglucose => UDP-2-acetamido-2,6-dideoxy-alpha-D-glucose. UDP-2-acetamido-4-dehydro-2,6-dideoxyglucose + NADPH + H+ <=> UDP-2-acetamido-2,6-dideoxy-alpha-D-glucose + NADP+ (R12556, EC 1.1.1.426). Catalysed by UDP-N-acetyl-alpha-D-quinovosamine dehydrogenase: RHM62_18495. Alternatively: UDP-2-acetamido-4-dehydro-2,6-dideoxyglucose + NADH + H+ <=> UDP-2-acetamido-2,6-dideoxy-alpha-D-glucose + NAD+ (R12760, EC 1.1.1.426). Catalysed by UDP-N-acetyl-alpha-D-quinovosamine dehydrogenase: RHM62_18495.

## GDP-Man biosynthesis, Fru-6P => GDP-Man (module M01000, complete in this genome)
1. D-Fructose 6-phosphate <=> D-Mannose 6-phosphate. D-Mannose 6-phosphate <=> D-Fructose 6-phosphate (R00772, EC 5.3.1.8). Catalysed by mannose-1-phosphate guanylyltransferase / mannose-6-phosphate isomerase: RHM62_02360.
2. D-Mannose 6-phosphate <=> D-Mannose 1-phosphate (R01818, EC 5.4.2.8). Catalysed by phosphomannomutase / phosphoglucomutase: RHM62_05005.
3. D-Mannose 1-phosphate => GDP-mannose. GTP + D-Mannose 1-phosphate <=> Diphosphate + GDP-mannose (R00885, EC 2.7.7.13). Catalysed by mannose-1-phosphate guanylyltransferase / mannose-6-phosphate isomerase: RHM62_02360.

## ADP-LDmanHep biosynthesis, sedoheptulose-7P => ADP-LDmanHep (module M00064, partly present)
1. Sedoheptulose 7-phosphate <=> D-glycero-beta-D-manno-Heptose 7-phosphate (R05645, EC 5.3.1.28). Catalysed by D-sedoheptulose 7-phosphate isomerase: RHM62_02740.
2. D-glycero-beta-D-manno-Heptose 7-phosphate => D-glycero-beta-D-manno-Heptose 1,7-bisphosphate. ATP + D-glycero-beta-D-manno-Heptose 7-phosphate <=> ADP + D-glycero-beta-D-manno-Heptose 1,7-bisphosphate (R05646, EC 2.7.1.167). Catalysed by D-glycero-beta-D-manno-heptose-7-phosphate kinase: rfaE1 (RHM62_17550).
3. D-glycero-beta-D-manno-Heptose 1,7-bisphosphate => D-glycero-beta-D-manno-Heptose 1-phosphate. D-glycero-beta-D-manno-Heptose 1,7-bisphosphate + H2O <=> D-glycero-beta-D-manno-Heptose 1-phosphate + Orthophosphate (R05647, EC 3.1.3.82). Catalysed by D-glycero-D-manno-heptose 1,7-bisphosphate phosphatase: gmhB (RHM62_05405).
4. D-glycero-beta-D-manno-Heptose 1-phosphate => ADP-D-glycero-beta-D-manno-heptose. ATP + D-glycero-beta-D-manno-Heptose 1-phosphate <=> Diphosphate + ADP-D-glycero-beta-D-manno-heptose (R05644, EC 2.7.7.70). Catalysed by D-glycero-beta-D-manno-heptose 1-phosphate adenylyltransferase: rfaE2 (RHM62_03355).
5. ADP-D-glycero-beta-D-manno-heptose => ADP-L-glycero-beta-D-manno-heptose. Reaction R05176. No gene is listed for this step.

## GDP-DDmanHep biosynthesis, sedoheptulose-7P => GDP-DDmanHep (module M01028, partly present)
1. Sedoheptulose 7-phosphate <=> D-glycero-alpha-D-manno-Heptose 7-phosphate (R09769, EC 5.3.1.28). Catalysed by D-sedoheptulose 7-phosphate isomerase: RHM62_02740.
2. D-glycero-alpha-D-manno-Heptose 7-phosphate => D-glycero-alpha-D-manno-Heptose 1,7-bisphosphate. Reaction R09770. No gene is listed for this step.
3. D-glycero-alpha-D-manno-Heptose 1,7-bisphosphate => D-glycero-alpha-D-manno-Heptose 1-phosphate. D-glycero-alpha-D-manno-Heptose 1,7-bisphosphate + H2O <=> D-glycero-alpha-D-manno-Heptose 1-phosphate + Orthophosphate (R09771, EC 3.1.3.83). Catalysed by D-glycero-D-manno-heptose 1,7-bisphosphate phosphatase: gmhB.
4. D-glycero-alpha-D-manno-Heptose 1-phosphate => GDP-D-glycero-alpha-D-manno-heptose. Reaction R09772. No gene is listed for this step.

## Further reactions
  CDP-4-dehydro-6-deoxy-D-glucose => CDP-4-dehydro-3,6-dideoxy-D-glucose. CDP-4-dehydro-3,6-dideoxy-D-glucose + NAD+ + H2O <=> CDP-4-dehydro-6-deoxy-D-glucose + NADH + H+ (R03391, EC 1.17.1.1). Catalysed by CDP-4-dehydro-6-deoxyglucose reductase, E3: RHM62_05595.
  CDP-4-dehydro-6-deoxy-D-glucose => CDP-4-dehydro-3,6-dideoxy-D-glucose. CDP-4-dehydro-3,6-dideoxy-D-glucose + NADP+ + H2O <=> CDP-4-dehydro-6-deoxy-D-glucose + NADPH + H+ (R03392, EC 1.17.1.1). Catalysed by CDP-4-dehydro-6-deoxyglucose reductase, E3: RHM62_05595.
  UDP-glucose => UDP-glucuronate. UDP-glucose + H2O + 2 NAD+ <=> UDP-glucuronate + 2 NADH + 2 H+ (R00286, EC 1.1.1.22). Catalysed by UDPglucose 6-dehydrogenase: RHM62_17555.
  UDP-N-acetyl-alpha-D-glucosamine <=> UDP-N-acetyl-D-mannosamine (R00420, EC 5.1.3.14). Catalysed by UDP-N-acetylglucosamine 2-epimerase (non-hydrolysing): wecB (RHM62_14390), wecB (RHM62_18550).
  UDP-glucose <=> UDP-alpha-D-galactose (R00291, EC 5.1.3.2). Catalysed by UDP-glucose 4-epimerase: galE (RHM62_06375).
  alpha-D-Glucose 6-phosphate <=> D-Fructose 6-phosphate (R13199, EC 5.3.1.9). Catalysed by glucose-6-phosphate isomerase: pgi (RHM62_07115).
  N-Acetyl-D-glucosamine => N-Acetyl-alpha-D-glucosamine 1-phosphate. N-Acetyl-D-glucosamine + ATP <=> N-Acetyl-alpha-D-glucosamine 1-phosphate + ADP (R08968, EC 2.7.1.162, 2.7.1.-). Catalysed by N-acetylmuramate 1-kinase: RHM62_05360.

## Modules complete in this genome
  CMP-KDO biosynthesis, ribulose-5P => CMP-KDO (M00063)
  UDP-Glc biosynthesis, Glc => UDP-Glc (M00549)
  dTDP-L-Rha biosynthesis, Glc-1P => dTDP-L-Rha (M00793)
  UDP-GlcNAc biosynthesis, prokaryotes, Fru-6P => UDP-GlcNAc (M00909)
  UDP-MurNAc biosynthesis, Fru-6P => UDP-MurNAc (M00995)
  UDP-QuiNAc biosynthesis, UDP-GlcNAc => UDP-QuiNAc (M01009)
  UDP-MurNAc biosynthesis, anhMurNAc => UDP-MurNAc (M00996)
  GDP-Man biosynthesis, Fru-6P => GDP-Man (M01000)
